De Novo Triacylglycerol Biosynthesis TG(a-21:0/15:0/10:0) (SMP0037981, PW038885)

Organism: Homo sapiens
Category: Metabolic

Description:
A triglyceride (TG, triacylglycerol, TAG, or triacylglyceride) is an ester derived from glycerol and three fatty acids. Triglycerides are the main constituents of body fat in humans and other animals, as well as vegetable fat. They are also present in the blood to enable the bidirectional transference of adipose fat and blood glucose from the liver, and are a major component of human skin oils. (Wikipedia) De novo biosynthesis of triglycerides is also known as the phosphatidic acid pathway, and it is mainly associated with the liver and adipose tissue. All membrane-localized enzymes are coloured dark green in the image. First, dihydroxyacetone phosphate (or glycerone phosphate) from glycolysis is used by the cytosolic enzyme glycerol-3-phosphate dehydrogenase [NAD(+)] to synthesize sn-glycerol 3-phosphate. Second, the mitochondrial outer membrane enzyme glycerol-3-phosphate acyltransferase esterifies an acyl-group to the sn-1 position of sn-glycerol 3-phosphate to form 1-acyl-sn-glycerol 3-phosphate (lysophosphatidic acid or LPA). The next three steps are localized to the endoplasmic reticulum membrane. The enzyme 1-acyl-sn-glycerol-3-phosphate acyltransferase converts LPA into phosphatidic acid (1,2-diacyl-sn-glycerol 3-phosphate) by esterifying an acyl-group to the sn-2 position of the glycerol backbone. Next, magnesium-dependent phosphatidate phosphatase catalyzes the conversion of phosphatidic acid into diacylglycerol. Last, the enzyme diacylglycerol O-acyltransferase synthesizes triacylglycerol from diacylglycerol and a fatty acyl-CoA.

Reactions and transport:
1. NADH + Dihydroxyacetone phosphate + Hydrogen Ion => NAD + Glycerol 3-phosphate; enzyme: Glycerol-3-phosphate dehydrogenase [NAD(+)], cytoplasmic (GPD1)
2. Anteisoheneicosanoyl-CoA + Glycerol 3-phosphate => Coenzyme A + LPA(a-21:0/0:0); enzyme: Glycerol-3-phosphate acyltransferase 1, mitochondrial (GPAM)
3. Pentadecanoyl-CoA + LPA(a-21:0/0:0) => Coenzyme A + PA(a-21:0/15:0); enzyme: 1-acyl-sn-glycerol-3-phosphate acyltransferase alpha (AGPAT1)
4. Water + PA(a-21:0/15:0) => DG(a-21:0/15:0/0:0) + Phosphate; enzyme: Phosphatidate phosphatase LPIN1 (LPIN1)
5. DG(a-21:0/15:0/0:0) + Decanoyl-CoA => Coenzyme A + TG(a-21:0/15:0/10:0); enzyme: Diacylglycerol O-acyltransferase 1 (DGAT1)

Linked pathways:
Glycolysis via Dihydroxyacetone phosphate

Proteins:
Glycerol-3-phosphate acyltransferase 1, mitochondrial (GPAM, Q9HCL2); Glycerol-3-phosphate dehydrogenase [NAD(+)], cytoplasmic (GPD1, P21695); 1-acyl-sn-glycerol-3-phosphate acyltransferase alpha (AGPAT1, Q99943); Diacylglycerol O-acyltransferase 1 (DGAT1, O75907); Phosphatidate phosphatase LPIN1 (LPIN1, Q14693)

Metabolites:
Anteisoheneicosanoyl-CoA; Coenzyme A; DG(a-21:0/15:0/0:0); Decanoyl-CoA; Dihydroxyacetone phosphate; Glycerol 3-phosphate; Hydrogen Ion; LPA(a-21:0/0:0); NAD; NADH; PA(a-21:0/15:0); Pentadecanoyl-CoA; Phosphate; TG(a-21:0/15:0/10:0); Water

References:
PMID 18238778, PMID 21873652, PMID 16214399, PMID 8944226, PMID 24549054, PMID 7772607, PMID 14702039, PMID 17974005